Rohdaten (AnjaNeumann/Gradoop): Purine Catabolism
Organism: an organism or community that the file does not name
4 reactions and 1 gene.

reaction | equation | compartment | EC | gene rule | PMID
ADA: Adenosine deaminase | H+ + H2O + Adenosine => Ammonium + Inosine | cytosol | 3.5.4.4 | None | -
PUNP5: Purine-nucleoside phosphorylase (Inosine) | Phosphate + Inosine <=> Hypoxanthine + Alpha-D-Ribose 1-phosphate | cytosol | 2.4.2.1, 2.4.2.15 | None | -
PUNP3: Purine-nucleoside phosphorylase (Guanosine) | Phosphate + Guanosine <=> Guanine + Alpha-D-Ribose 1-phosphate | cytosol | 2.4.2.1, 2.4.2.15 | None | -
NTD11: 5'-nucleotidase (IMP) | H2O + IMP => Phosphate + Inosine | cytosol | 3.1.3.5, 3.1.3.99 | None | -